One subsystem of AGORA2 Staphylococcus aureus M0944, a genome-scale metabolic model of Staphylococcus aureus M0944, version 2.01: 3 reactions and 3 genes.

1. L-arabinitol:NADP oxidoreductase, EC 1.1.1.21
   L-arabinitol + Nicotinamide adenine dinucleotide phosphate <-> L-arabinose + proton + Nicotinamide adenine dinucleotide phosphate - reduced  (cytosol)
   Genes: U3S_RS11740 or U3S_RS06165

2. L-ribulose-5-phosphate 3-epimerase, EC 5.1.3.22, 5.-.-.-
   L-Ribulose 5-phosphate <-> L-Xylulose 5-phosphate  (cytosol)
   Genes: 1158703.3.1012_38.peg

3. UDPglucoseNAD+ oxidoreductase, EC 1.1.1.22
   Water + 2 Nicotinamide adenine dinucleotide + UDPglucose <-> 3 proton + 2 Nicotinamide adenine dinucleotide - reduced + UDP-D-glucuronate  (cytosol)

Subsystem: Pentose and glucuronate interconversions